Sphingolipid metabolism in Lactiplantibacillus plantarum
Subsystem of Lactobacillus plantarum strain Nizo1840 (Tjmoutinho/Lactobacillus), a genome-scale metabolic model of Lactiplantibacillus plantarum. It holds 4 reactions and 3 genes.
The model file names no subsystems; reactions are grouped by the subsystem or pathway that their identifiers have in BiGG, VMH, KEGG or MetaCyc, so a group may be only a fragment of its pathway.

reaction | equation | compartment | EC | gene rule | PMID
beta-D-Galactosyl-1,4-beta-D-glucosylceramide galactohydrolase | H2O + LacCer ⇌ Galactose + Glucocerebroside | cytosol | 3.2.1.23 | 1590_._230_._peg_._360 | -
beta-D-Galactosyl-1,4-beta-D-glucosylceramide galactohydrolase | H2O + LacCer ⇌ beta D-Galactose + Glucocerebroside | cytosol | 3.2.1.23 | 1590_._230_._peg_._360 | -
Sphingomyelin cholinephosphohydrolase | H2O + Sphingomyelin ⇌ H+ + Ceramide + Phosphocholine | cytosol | 3.1.4.12 | 1590_._230_._peg_._795 | -
CDPcholine:sphingosine cholinephosphotransferase | CDPcholine + Sphingoid ⇌ CMP + H+ + Sphingosyl-phosphocholine | cytosol | 2.7.8.10 | 1590_._230_._peg_._110 | -